model_PKT_Acetone_iML1515 (anicetdji/metabolic-modelling): Pentose phosphate pathway
Organism: Escherichia coli str. K-12 substr. MG1655
12 reactions and 14 genes.
The model file names no subsystems; reactions are grouped by the subsystem or pathway that their identifiers have in BiGG, VMH, KEGG or MetaCyc, so a group may be only a fragment of its pathway.

reaction | equation | compartment | EC | gene rule | PMID
Glucose 6-phosphate dehydrogenase | D-Glucose 6-phosphate + Nicotinamide adenine dinucleotide phosphate → 6-phospho-D-glucono-1,5-lactone + H+ + Nicotinamide adenine dinucleotide phosphate - reduced | cytosol | 1.1.1.363, 1.1.1.49 | zwf [b1852] | - Closed in the default model.
6-phosphogluconolactonase | 6-phospho-D-glucono-1,5-lactone + H2O → 6-Phospho-D-gluconate + H+ | cytosol | 3.1.1.31 | pgl [b0767] | -
6-phosphogluconate dehydratase | 6-Phospho-D-gluconate → 2-Dehydro-3-deoxy-D-gluconate 6-phosphate + H2O | cytosol | 4.2.1.12 | edd [b1851] | - Closed in the default model.
2-dehydro-3-deoxy-phosphogluconate aldolase | 2-Dehydro-3-deoxy-D-gluconate 6-phosphate → Glyceraldehyde 3-phosphate + Pyruvate | cytosol | 4.1.2.14, 4.1.2.55 | eda [b1850] | - Closed in the default model.
Transaldolase | Glyceraldehyde 3-phosphate + Sedoheptulose 7-phosphate ⇌ D-Erythrose 4-phosphate + D-Fructose 6-phosphate | cytosol | 2.2.1.2 | talB [b0008] or talA [b2464] | -
Sedoheptulose 1,7-bisphosphate D-glyceraldehyde-3-phosphate-lyase | Sedoheptulose 1,7-bisphosphate ⇌ Dihydroxyacetone phosphate + D-Erythrose 4-phosphate | cytosol | 4.1.2, 4.1.2.13 | fbaA [b2925] | -
Transketolase | D-Erythrose 4-phosphate + D-Xylulose 5-phosphate ⇌ D-Fructose 6-phosphate + Glyceraldehyde 3-phosphate | cytosol | 2.2.1.1 | tktA [b2935] or tktB [b2465] | -
Transketolase | Alpha-D-Ribose 5-phosphate + D-Xylulose 5-phosphate ⇌ Glyceraldehyde 3-phosphate + Sedoheptulose 7-phosphate | cytosol | 2.2.1.1 | tktA [b2935] or tktB [b2465] | -
Phosphofructokinase (s7p) | ATP + Sedoheptulose 7-phosphate → ADP + H+ + Sedoheptulose 1,7-bisphosphate | cytosol | 2.7.1, 2.7.1.11 | pfkA [b3916] | - Closed in the default model.
Phosphogluconate dehydrogenase | 6-Phospho-D-gluconate + Nicotinamide adenine dinucleotide phosphate → CO2 + Nicotinamide adenine dinucleotide phosphate - reduced + D-Ribulose 5-phosphate | cytosol | 1.1.1.351, 1.1.1.44 | gnd [b2029] | -
Ribulose 5-phosphate 3-epimerase | D-Ribulose 5-phosphate ⇌ D-Xylulose 5-phosphate | cytosol | 5.1.3.1 | rpe [b3386] | -
Ribose-5-phosphate isomerase | Alpha-D-Ribose 5-phosphate ⇌ D-Ribulose 5-phosphate | cytosol | 5.3.1.6 | rpiA [b2914] or rpiB [b4090] | -

Genes: eda, edd, fbaA, zwf, gnd, pfkA, pgl, rpe, rpiA, rpiB, talB, talA, tktA, tktB